Microbial metabolism in diverse environments - Brevibacterium koreense (part 1 of 2)
KEGG pathway bkr01120
Organism: Brevibacterium koreense (Prokaryotes > Bacteria > Actinomycetota > Brevibacterium)
Projected from a reference pathway through KEGG orthologs, so not all of it need apply to this organism.
Class: Pathway map

Methylcitrate cycle (module M00982, complete in this genome):
(1) Oxaloacetate + Propanoyl-CoA <=> 2-Methylcitrate. 2-Methylcitrate + CoA <=> Propanoyl-CoA + Oxaloacetate + H2O (R00931, EC 2.3.3.5). Catalysed by 2-methylcitrate synthase: AAFP32_04225.
(2) 2-Methylcitrate <=> 2-Methyl-trans-aconitate. Reaction R11263. No gene is listed for this step.
(3) 2-Methyl-trans-aconitate <=> (Z)-But-2-ene-1,2,3-tricarboxylate. Reaction R11264. No gene is listed for this step.
- Alternative to steps 2-3: 2-Methylcitrate <=> (Z)-But-2-ene-1,2,3-tricarboxylate. 2-Methylcitrate <=> (Z)-But-2-ene-1,2,3-tricarboxylate + H2O (R04424, EC 4.2.1.79). Catalysed by 2-methylcitrate dehydratase: AAFP32_04215.
(4) (Z)-But-2-ene-1,2,3-tricarboxylate <=> (2S,3R)-3-Hydroxybutane-1,2,3-tricarboxylate. (2S,3R)-3-Hydroxybutane-1,2,3-tricarboxylate <=> (Z)-But-2-ene-1,2,3-tricarboxylate + H2O (R04425, EC 4.2.1.99). Catalysed by aconitate hydratase A / 2-methylisocitrate dehydratase: AAFP32_02730, acnA (AAFP32_09490).
(5) (2S,3R)-3-Hydroxybutane-1,2,3-tricarboxylate <=> Succinate. (2S,3R)-3-Hydroxybutane-1,2,3-tricarboxylate <=> Pyruvate + Succinate (R00409, EC 4.1.3.30). Catalysed by isocitrate/methylisocitrate lyase: aceA (AAFP32_01360); methylisocitrate lyase: prpB (AAFP32_04220).
(6) Succinate <=> Fumarate. Quinone + Succinate <=> Hydroquinone + Fumarate (R02164, EC 1.3.5.1). Catalysed by succinate dehydrogenase flavoprotein subunit: sdhA (AAFP32_11645); succinate dehydrogenase iron-sulfur subunit: AAFP32_11650; succinate dehydrogenase cytochrome b subunit: sdhC (AAFP32_11635); succinate dehydrogenase membrane anchor subunit: AAFP32_11640.
(7) Fumarate <=> (S)-Malate. (S)-Malate <=> Fumarate + H2O (R01082, EC 4.2.1.2). Catalysed by fumarate hydratase, class I: AAFP32_00855; fumarate hydratase, class II: AAFP32_06250.
(8) (S)-Malate <=> Oxaloacetate. (S)-Malate + NAD+ <=> Oxaloacetate + NADH + H+ (R00342, EC 1.1.1.37). Catalysed by malate dehydrogenase: AAFP32_13005. Alternatively: (S)-Malate + Quinone <=> Oxaloacetate + Hydroquinone (R00361, EC 1.1.5.4). Catalysed by malate dehydrogenase (quinone): AAFP32_03310.

Ectoine biosynthesis, aspartate => ectoine (module M00033, complete in this genome):
(1) L-Aspartate <=> 4-Phospho-L-aspartate. ATP + L-Aspartate <=> ADP + 4-Phospho-L-aspartate (R00480, EC 2.7.2.4). Catalysed by aspartate kinase: AAFP32_03680.
(2) 4-Phospho-L-aspartate <=> L-Aspartate 4-semialdehyde. L-Aspartate 4-semialdehyde + Orthophosphate + NADP+ <=> 4-Phospho-L-aspartate + NADPH + H+ (R02291, EC 1.2.1.11). Catalysed by aspartate-semialdehyde dehydrogenase: AAFP32_03685.
(3) L-Aspartate 4-semialdehyde <=> L-2,4-Diaminobutanoate. L-Glutamate + L-Aspartate 4-semialdehyde <=> 2-Oxoglutarate + L-2,4-Diaminobutanoate (R06977, EC 2.6.1.76). Catalysed by diaminobutyrate-2-oxoglutarate transaminase: ectB (AAFP32_01495).
(4) L-2,4-Diaminobutanoate <=> N(gamma)-Acetyldiaminobutyrate. L-2,4-Diaminobutanoate + Acetyl-CoA <=> N(gamma)-Acetyldiaminobutyrate + CoA (R06978, EC 2.3.1.178). Catalysed by L-2,4-diaminobutyric acid acetyltransferase: ectA (AAFP32_01490).
(5) N(gamma)-Acetyldiaminobutyrate <=> Ectoine. N(gamma)-Acetyldiaminobutyrate <=> H2O + Ectoine (R06979, EC 4.2.1.108). Catalysed by L-ectoine synthase: AAFP32_01500.

Pentose phosphate pathway, non-oxidative phase, fructose-6P => ribose-5P (module M00007, complete in this genome):
(1) D-Fructose 6-phosphate + D-Glyceraldehyde 3-phosphate <=> D-Erythrose 4-phosphate + D-Xylulose 5-phosphate (R01067, EC 2.2.1.1). Catalysed by transketolase: tkt (AAFP32_08670).
(2) D-Erythrose 4-phosphate + D-Fructose 6-phosphate <=> Sedoheptulose 7-phosphate + D-Glyceraldehyde 3-phosphate. Sedoheptulose 7-phosphate + D-Glyceraldehyde 3-phosphate <=> D-Erythrose 4-phosphate + D-Fructose 6-phosphate (R08575, EC 2.2.1.2). Catalysed by transaldolase: tal (AAFP32_08675).
(3) Sedoheptulose 7-phosphate + D-Glyceraldehyde 3-phosphate <=> D-Ribose 5-phosphate + D-Xylulose 5-phosphate (R01641, EC 2.2.1.1). Catalysed by transketolase: tkt.
(4) D-Xylulose 5-phosphate <=> D-Ribulose 5-phosphate. D-Ribulose 5-phosphate <=> D-Xylulose 5-phosphate (R01529, EC 5.1.3.1). Catalysed by ribulose-phosphate 3-epimerase: rpe (AAFP32_08885).
(5) D-Ribulose 5-phosphate <=> D-Ribose 5-phosphate. D-Ribose 5-phosphate <=> D-Ribulose 5-phosphate (R01056, EC 5.3.1.6). Catalysed by ribose 5-phosphate isomerase B: AAFP32_07330.

Reductive pentose phosphate cycle (Calvin cycle) (module M00165, partly present):
(1) CO2 + D-Ribulose 1,5-bisphosphate <=> 3-Phospho-D-glycerate. Reaction R00024. No gene is listed for this step.
(2) 3-Phospho-D-glycerate <=> 3-Phospho-D-glyceroyl phosphate. ATP + 3-Phospho-D-glycerate <=> ADP + 3-Phospho-D-glyceroyl phosphate (R01512, EC 2.7.2.3). Catalysed by phosphoglycerate kinase: AAFP32_08695.
(3) 3-Phospho-D-glyceroyl phosphate <=> D-Glyceraldehyde 3-phosphate. D-Glyceraldehyde 3-phosphate + Orthophosphate + NAD+ <=> 3-Phospho-D-glyceroyl phosphate + NADH + H+ (R01061, EC 1.2.1.12). Catalysed by glyceraldehyde 3-phosphate dehydrogenase (phosphorylating): gap (AAFP32_08700), AAFP32_09290, gap (AAFP32_14300).
(4) D-Glyceraldehyde 3-phosphate <=> Glycerone phosphate (R01015, EC 5.3.1.1). Catalysed by triosephosphate isomerase (TIM): tpiA (AAFP32_08690).
(5) D-Glyceraldehyde 3-phosphate + Glycerone phosphate <=> D-Fructose 1,6-bisphosphate. D-Fructose 1,6-bisphosphate <=> Glycerone phosphate + D-Glyceraldehyde 3-phosphate (R01068, EC 4.1.2.13). Catalysed by fructose-bisphosphate aldolase, class II: fbaA (AAFP32_14915).
(6) D-Fructose 1,6-bisphosphate <=> D-Fructose 6-phosphate. D-Fructose 1,6-bisphosphate + H2O <=> D-Fructose 6-phosphate + Orthophosphate (R00762, EC 3.1.3.11). Catalysed by fructose-1,6-bisphosphatase II: glpX (AAFP32_06260).
(7) D-Fructose 6-phosphate + D-Glyceraldehyde 3-phosphate <=> D-Erythrose 4-phosphate + D-Xylulose 5-phosphate. Reaction R01067 (tkt), as in step 1 of module M00007.
(8) D-Erythrose 4-phosphate + Glycerone phosphate <=> Sedoheptulose 1,7-bisphosphate. Sedoheptulose 1,7-bisphosphate <=> Glycerone phosphate + D-Erythrose 4-phosphate (R01829, EC 4.1.2.13). Catalysed by fructose-bisphosphate aldolase, class II: fbaA.
(9) From the product of step 7: D-Erythrose 4-phosphate + D-Fructose 6-phosphate <=> Sedoheptulose 7-phosphate + D-Glyceraldehyde 3-phosphate. Reaction R08575 (tal), as in step 2 of module M00007.
(10) From the product of step 8: Sedoheptulose 1,7-bisphosphate <=> Sedoheptulose 7-phosphate. Reaction R01845. No gene is listed for this step.
(11) Sedoheptulose 7-phosphate + D-Glyceraldehyde 3-phosphate <=> D-Ribose 5-phosphate + D-Xylulose 5-phosphate. Reaction R01641 (tkt), as in step 3 of module M00007.
(12) D-Ribose 5-phosphate <=> D-Ribulose 5-phosphate. Reaction R01056 (AAFP32_07330), as in step 5 of module M00007.
(13) From the product of step 11: D-Xylulose 5-phosphate <=> D-Ribulose 5-phosphate. Reaction R01529 (rpe), as in step 4 of module M00007.
(14) D-Ribulose 5-phosphate <=> D-Ribulose 1,5-bisphosphate. Reaction R01523. No gene is listed for this step.

Reductive citrate cycle (Arnon-Buchanan cycle) (module M00173, partly present):
(1) Acetyl-CoA <=> Pyruvate. Reaction R01196 or R10866. No gene is listed for this step.
(2) Pyruvate <=> Phosphoenolpyruvate. Reaction R00199 or R00206. No gene is listed for this step.
(3) Phosphoenolpyruvate <=> Oxaloacetate. Reaction R00345. No gene is listed for this step.
- Alternative to steps 2-3: Pyruvate <=> Oxaloacetate. ATP + Pyruvate + HCO3- <=> ADP + Orthophosphate + Oxaloacetate (R00344, EC 6.4.1.1). Catalysed by pyruvate carboxylase: AAFP32_08150.
(4) Oxaloacetate <=> (S)-Malate. Reaction R00342 (AAFP32_13005), as in step 8 of module M00982.
(5) (S)-Malate <=> Fumarate. Reaction R01082 (AAFP32_00855, AAFP32_06250), as in step 7 of module M00982.
(6) Fumarate <=> Succinate. Reaction R02164 (sdhA, AAFP32_11650, sdhC, AAFP32_11640), as in step 6 of module M00982.
(7) Succinate <=> Succinyl-CoA. ATP + Succinate + CoA <=> ADP + Orthophosphate + Succinyl-CoA (R00405, EC 6.2.1.5). Catalysed by succinyl-CoA synthetase alpha subunit: sucD (AAFP32_11580); succinyl-CoA synthetase beta subunit: sucC (AAFP32_11585).
(8) Succinyl-CoA <=> 2-Oxoglutarate. Reaction R01197. No gene is listed for this step.
(9) 2-Oxoglutarate <=> Isocitrate. Isocitrate + NADP+ <=> 2-Oxoglutarate + CO2 + NADPH + H+ (R00267, EC 1.1.1.42). Catalysed by isocitrate dehydrogenase: AAFP32_06750.
(10) Isocitrate <=> cis-Aconitate. Isocitrate <=> cis-Aconitate + H2O (R01900, EC 4.2.1.3). Catalysed by aconitate hydratase A / 2-methylisocitrate dehydratase: AAFP32_02730, acnA.
(11) cis-Aconitate <=> Citrate. Citrate <=> cis-Aconitate + H2O (R01325, EC 4.2.1.3). Catalysed by aconitate hydratase A / 2-methylisocitrate dehydratase: AAFP32_02730, acnA.
(12) Citrate <=> (3S)-Citryl-CoA. Reaction R01322. No gene is listed for this step.
(13) (3S)-Citryl-CoA <=> Oxaloacetate + Acetyl-CoA. Reaction R00354. No gene is listed for this step.

Pentose phosphate pathway (Pentose phosphate cycle) (module M00004, partly present):
(1) beta-D-Glucose 6-phosphate <=> D-Glucono-1,5-lactone 6-phosphate. Reaction R02736 or R10907. No gene is listed for this step.
(2) D-Glucono-1,5-lactone 6-phosphate <=> 6-Phospho-D-gluconate. Reaction R02035. No gene is listed for this step.
(3) 6-Phospho-D-gluconate <=> D-Ribulose 5-phosphate. Reaction R01528 or R10221. No gene is listed for this step.
(4) D-Ribulose 5-phosphate <=> D-Xylulose 5-phosphate. Reaction R01529 (rpe), as in step 4 of module M00007.
(5) From the product of step 3: D-Ribulose 5-phosphate <=> D-Ribose 5-phosphate. Reaction R01056 (AAFP32_07330), as in step 5 of module M00007.
(6) D-Ribose 5-phosphate + D-Xylulose 5-phosphate <=> Sedoheptulose 7-phosphate + D-Glyceraldehyde 3-phosphate. Reaction R01641 (tkt), as in step 3 of module M00007.
(7) Sedoheptulose 7-phosphate + D-Glyceraldehyde 3-phosphate <=> D-Erythrose 4-phosphate + D-Fructose 6-phosphate. Reaction R08575 (tal), as in step 2 of module M00007.
(8) D-Erythrose 4-phosphate + D-Xylulose 5-phosphate <=> D-Fructose 6-phosphate + D-Glyceraldehyde 3-phosphate. Reaction R01067 (tkt), as in step 1 of module M00007.
(9) D-Fructose 6-phosphate <=> alpha-D-Glucose 6-phosphate. alpha-D-Glucose 6-phosphate <=> D-Fructose 6-phosphate (R13199, EC 5.3.1.9). Catalysed by glucose-6-phosphate isomerase: AAFP32_08680.
(10) alpha-D-Glucose 6-phosphate <=> beta-D-Glucose 6-phosphate (R02739, EC 5.3.1.9). Catalysed by glucose-6-phosphate isomerase: AAFP32_08680.

Phenylacetate degradation, phenylaxetate => acetyl-CoA/succinyl-CoA (module M00878, partly present):
(1) Phenylacetic acid <=> Phenylacetyl-CoA. ATP + Phenylacetic acid + CoA <=> AMP + Diphosphate + Phenylacetyl-CoA (R02539, EC 6.2.1.30). Catalysed by phenylacetate-CoA ligase: paaK (AAFP32_00335).
(2) Phenylacetyl-CoA <=> 2-(1,2-Epoxy-1,2-dihydrophenyl)acetyl-CoA. Phenylacetyl-CoA + Oxygen + NADPH + H+ <=> 2-(1,2-Epoxy-1,2-dihydrophenyl)acetyl-CoA + H2O + NADP+ (R09838, EC 1.14.13.149). Catalysed by ring-1,2-phenylacetyl-CoA epoxidase subunit PaaA: paaA (AAFP32_00345); ring-1,2-phenylacetyl-CoA epoxidase subunit PaaB: paaB (AAFP32_00350); ring-1,2-phenylacetyl-CoA epoxidase subunit PaaC: paaC (AAFP32_00355); ring-1,2-phenylacetyl-CoA epoxidase subunit PaaD: paaD (AAFP32_00360); ring-1,2-phenylacetyl-CoA epoxidase subunit PaaE: paaE (AAFP32_00365).
(3) 2-(1,2-Epoxy-1,2-dihydrophenyl)acetyl-CoA <=> 2-Oxepin-2(3H)-ylideneacetyl-CoA. Reaction R09837. No gene is listed for this step.
(4) 2-Oxepin-2(3H)-ylideneacetyl-CoA <=> 3-Oxo-5,6-dehydrosuberyl-CoA semialdehyde. 2-Oxepin-2(3H)-ylideneacetyl-CoA + H2O <=> 3-Oxo-5,6-dehydrosuberyl-CoA semialdehyde (R09836, EC 3.3.2.12). Catalysed by oxepin-CoA hydrolase / 3-oxo-5,6-dehydrosuberyl-CoA semialdehyde dehydrogenase: paaZ (AAFP32_00325).
(5) 3-Oxo-5,6-dehydrosuberyl-CoA semialdehyde <=> 3-Oxo-5,6-dehydrosuberyl-CoA. 3-Oxo-5,6-dehydrosuberyl-CoA semialdehyde + NADP+ + H2O <=> 3-Oxo-5,6-dehydrosuberyl-CoA + NADPH + H+ (R09820, EC 1.2.1.91). Catalysed by oxepin-CoA hydrolase / 3-oxo-5,6-dehydrosuberyl-CoA semialdehyde dehydrogenase: paaZ.
(6) 3-Oxo-5,6-dehydrosuberyl-CoA <=> 5-Carboxy-2-pentenoyl-CoA. Reaction R09839. No gene is listed for this step.
(7) 5-Carboxy-2-pentenoyl-CoA <=> (3S)-3-Hydroxyadipyl-CoA. 5-Carboxy-2-pentenoyl-CoA + H2O <=> (3S)-3-Hydroxyadipyl-CoA (R06942, EC 4.2.1.17). Catalysed by enoyl-CoA hydratase: AAFP32_05020; 3-hydroxyacyl-CoA dehydrogenase / enoyl-CoA hydratase / 3-hydroxybutyryl-CoA epimerase: AAFP32_03870.
(8) (3S)-3-Hydroxyadipyl-CoA <=> 3-Oxoadipyl-CoA. (3S)-3-Hydroxyadipyl-CoA + NAD+ <=> 3-Oxoadipyl-CoA + NADH + H+ (R06941, EC 1.1.1.157, 1.1.1.35). Catalysed by 3-hydroxybutyryl-CoA dehydrogenase: AAFP32_00380, AAFP32_08160; 3-hydroxyacyl-CoA dehydrogenase / enoyl-CoA hydratase / 3-hydroxybutyryl-CoA epimerase: AAFP32_03870.
(9) 3-Oxoadipyl-CoA <=> Succinyl-CoA. Succinyl-CoA + Acetyl-CoA <=> CoA + 3-Oxoadipyl-CoA (R00829, EC 2.3.1.16). Catalysed by acetyl-CoA acyltransferase: AAFP32_02200, AAFP32_09835.

Ectoine degradation, ectoine => aspartate (module M00919, partly present):
(1) Ectoine <=> N(alpha)-Acetyl-L-2,4-diaminobutyrate. Ectoine + H2O <=> N(alpha)-Acetyl-L-2,4-diaminobutyrate (R09800, EC 3.5.4.44). Catalysed by ectoine hydrolase: AAFP32_09345.
(2) N(alpha)-Acetyl-L-2,4-diaminobutyrate <=> L-2,4-Diaminobutanoate. N(alpha)-Acetyl-L-2,4-diaminobutyrate + H2O <=> L-2,4-Diaminobutanoate + Acetate (R09801, EC 3.5.1.125). Catalysed by N2-acetyl-L-2,4-diaminobutanoate deacetylase: AAFP32_14620.
(3) L-2,4-Diaminobutanoate <=> L-Aspartate 4-semialdehyde. Reaction R06977 (ectB), as in step 3 of module M00033.
(4) L-Aspartate 4-semialdehyde <=> L-Aspartate. Reaction R09805. No gene is listed for this step.

Further reactions:
- Acetyl-CoA <=> Malonyl-CoA. ATP + Acetyl-CoA + HCO3- <=> ADP + Orthophosphate + Malonyl-CoA (R00742, EC 6.4.1.2). Catalysed by acetyl-CoA/propionyl-CoA/long-chain acyl-CoA carboxylase, biotin carboxylase, biotin carboxyl carrier protein: AAFP32_06195, AAFP32_11510.
- 3-Hydroxypropionyl-CoA <=> Propenoyl-CoA. 3-Hydroxypropionyl-CoA <=> Propenoyl-CoA + H2O (R03045, EC 4.2.1.17). Catalysed by enoyl-CoA hydratase: AAFP32_05020; 3-hydroxyacyl-CoA dehydrogenase / enoyl-CoA hydratase / 3-hydroxybutyryl-CoA epimerase: AAFP32_03870.
- Propanoyl-CoA <=> (S)-Methylmalonyl-CoA. ATP + Propanoyl-CoA + HCO3- <=> ADP + Orthophosphate + (S)-Methylmalonyl-CoA (R01859, EC 6.4.1.3). Catalysed by acetyl-CoA/propionyl-CoA/long-chain acyl-CoA carboxylase, biotin carboxylase, biotin carboxyl carrier protein: AAFP32_06195, AAFP32_11510; propionyl-CoA/long-chain acyl-CoA carboxylase carboxyl transferase subunit: AAFP32_05915.
- 2-Methylfumaryl-CoA <=> 3-Methylfumaryl-CoA (R09283, EC 5.4.1.3). Catalysed by 2-methylfumaryl-CoA isomerase: AAFP32_00875.
- 3-Methylfumaryl-CoA <=> (3S)-Citramalyl-CoA. 3-Methylfumaryl-CoA + H2O <=> (3S)-Citramalyl-CoA (R09282, EC 4.2.1.153). Catalysed by 3-methylfumaryl-CoA hydratase: AAFP32_00870.
- Crotonoyl-CoA <=> (S)-3-Hydroxybutanoyl-CoA. (S)-3-Hydroxybutanoyl-CoA <=> Crotonoyl-CoA + H2O (R03026, EC 4.2.1.17). Catalysed by enoyl-CoA hydratase: AAFP32_05020; 3-hydroxyacyl-CoA dehydrogenase / enoyl-CoA hydratase / 3-hydroxybutyryl-CoA epimerase: AAFP32_03870.
- (S)-3-Hydroxybutanoyl-CoA <=> Acetoacetyl-CoA. (S)-3-Hydroxybutanoyl-CoA + NAD+ <=> Acetoacetyl-CoA + NADH + H+ (R01975, EC 1.1.1.35). Catalysed by 3-hydroxyacyl-CoA dehydrogenase / enoyl-CoA hydratase / 3-hydroxybutyryl-CoA epimerase: AAFP32_03870.
- Acetoacetyl-CoA <=> Acetyl-CoA. 2 Acetyl-CoA <=> CoA + Acetoacetyl-CoA (R00238, EC 2.3.1.16, 2.3.1.9). Catalysed by acetyl-CoA C-acetyltransferase: AAFP32_00475, AAFP32_03865, AAFP32_07245, AAFP32_08450, AAFP32_15680; acetyl-CoA acyltransferase: AAFP32_02200, AAFP32_09835.
- Oxaloacetate + Acetyl-CoA <=> Citrate. Citrate + CoA <=> Acetyl-CoA + H2O + Oxaloacetate (R00351, EC 2.3.3.1, 2.3.3.5). Catalysed by citrate synthase: AAFP32_06835; 2-methylcitrate synthase: AAFP32_04225.
- Isocitrate <=> Oxalosuccinate. Isocitrate + NADP+ <=> Oxalosuccinate + NADPH + H+ (R01899, EC 1.1.1.42). Catalysed by isocitrate dehydrogenase: AAFP32_06750.
- Oxalosuccinate <=> 2-Oxoglutarate. Oxalosuccinate <=> 2-Oxoglutarate + CO2 (R00268, EC 1.1.1.42). Catalysed by isocitrate dehydrogenase: AAFP32_06750.
- 2-Oxoglutarate <=> L-Glutamate. L-Glutamate + NADP+ + H2O <=> 2-Oxoglutarate + Ammonia + NADPH + H+ (R00248, EC 1.4.1.13, 1.4.1.3, 1.4.1.4). Catalysed by glutamate dehydrogenase (NAD(P)+): AAFP32_10575; glutamate dehydrogenase (NADP+): gdhA (AAFP32_05065); glutamate synthase (NADPH) large chain: gltB (AAFP32_08805); glutamate synthase (NADPH) small chain: AAFP32_08800.
- 5-Aminopentanoate <=> 5-Oxopentanoate. 5-Aminopentanoate + 2-Oxoglutarate <=> 5-Oxopentanoate + L-Glutamate (R02274, EC 2.6.1.48). Catalysed by 4-aminobutyrate aminotransferase / (S)-3-amino-2-methylpropionate transaminase / 5-aminovalerate transaminase: gabT (AAFP32_14130).
- 5-Oxopentanoate <=> Glutarate. 5-Oxopentanoate + NAD+ + H2O <=> Glutarate + NADH + H+ (R02401, EC 1.2.1.20). Catalysed by succinate-semialdehyde dehydrogenase / glutarate-semialdehyde dehydrogenase: AAFP32_00170, AAFP32_01985, AAFP32_13450, AAFP32_13525, AAFP32_15665, AAFP32_16475.
- Glutaryl-CoA <=> Crotonoyl-CoA. Glutaryl-CoA + Electron-transferring flavoprotein <=> Crotonoyl-CoA + Reduced electron-transferring flavoprotein + CO2 (R02488, EC 1.3.8.6). Catalysed by glutaryl-CoA dehydrogenase: AAFP32_02795, AAFP32_10705.
- L-2-Aminoadipate 6-semialdehyde <=> L-2-Aminoadipate (R13037). Catalysed by L-aminoadipate-semialdehyde dehydrogenase: AAFP32_04155.
- Glycine <=> L-Serine. 5,10-Methylenetetrahydrofolate + Glycine + H2O <=> Tetrahydrofolate + L-Serine (R00945, EC 2.1.2.1). Catalysed by glycine hydroxymethyltransferase: glyA (AAFP32_00250), glyA (AAFP32_04975), AAFP32_14860.
- D-Glycerate <=> 2-Phospho-D-glycerate. D-Glycerate + ATP <=> 2-Phospho-D-glycerate + ADP (R08572, EC 2.7.1.165). Catalysed by glycerate 2-kinase: AAFP32_03265.
- 2-Phospho-D-glycerate <=> Phosphoenolpyruvate. 2-Phospho-D-glycerate <=> Phosphoenolpyruvate + H2O (R00658, EC 4.2.1.11). Catalysed by enolase 1/2/3: eno (AAFP32_05245).
- trans-Cinnamate <=> cis-3-(3-Carboxyethenyl)-3,5-cyclohexadiene-1,2-diol. trans-Cinnamate + Oxygen + NADH + H+ <=> cis-3-(3-Carboxyethenyl)-3,5-cyclohexadiene-1,2-diol + NAD+ (R06783, EC 1.14.12.19). Catalysed by 3-phenylpropionate/trans-cinnamate dioxygenase ferredoxin reductase component: AAFP32_01655, AAFP32_07565; 3-phenylpropionate/trans-cinnamate dioxygenase ferredoxin component: AAFP32_08620.
- p-Tolualdehyde <=> Toluate. p-Tolualdehyde + NADP+ + H2O <=> Toluate + NADPH + H+ (R05289, EC 1.2.1.28). Catalysed by benzaldehyde dehydrogenase (NAD): AAFP32_03040.
- 2-Methylbenzaldehyde <=> o-Toluate. 2-Methylbenzaldehyde + NADP+ + H2O <=> o-Toluate + NADPH + H+ (R05663, EC 1.2.1.28). Catalysed by benzaldehyde dehydrogenase (NAD): AAFP32_03040.
- 3-Methylbenzaldehyde <=> m-Methylbenzoate. 3-Methylbenzaldehyde + NADP+ + H2O <=> m-Methylbenzoate + NADPH + H+ (R05664, EC 1.2.1.28). Catalysed by benzaldehyde dehydrogenase (NAD): AAFP32_03040.
- Acetyl phosphate <=> Acetyl-CoA. Acetyl-CoA + Orthophosphate <=> CoA + Acetyl phosphate (R00230, EC 2.3.1.8). Catalysed by phosphate acetyltransferase: AAFP32_10200.
- Acetate <=> Acetyl-CoA. ATP + Acetate + CoA <=> AMP + Diphosphate + Acetyl-CoA (R00235, EC 6.2.1.1). Catalysed by acetyl-CoA synthetase: acs (AAFP32_03760), AAFP32_16325.
- Formate + Tetrahydrofolate <=> 10-Formyltetrahydrofolate. Tetrahydrofolate + Formate + ATP <=> ADP + Orthophosphate + 10-Formyltetrahydrofolate (R00943, EC 6.3.4.3). Catalysed by formate--tetrahydrofolate ligase: AAFP32_12820.
- 10-Formyltetrahydrofolate <=> 5,10-Methenyltetrahydrofolate. 5,10-Methenyltetrahydrofolate + H2O <=> 10-Formyltetrahydrofolate + H+ (R01655, EC 3.5.4.9). Catalysed by methylenetetrahydrofolate dehydrogenase (NADP+) / methenyltetrahydrofolate cyclohydrolase: AAFP32_04980.
- 5,10-Methenyltetrahydrofolate <=> 5,10-Methylenetetrahydrofolate. 5,10-Methylenetetrahydrofolate + NADP+ <=> 5,10-Methenyltetrahydrofolate + NADPH (R01220, EC 1.5.1.5). Catalysed by methylenetetrahydrofolate dehydrogenase (NADP+) / methenyltetrahydrofolate cyclohydrolase: AAFP32_04980.
- 5,10-Methylenetetrahydrofolate <=> 5-Methyltetrahydrofolate. 5-Methyltetrahydrofolate + NAD+ <=> 5,10-Methylenetetrahydrofolate + NADH + H+ (R07168, EC 1.5.1.54). Catalysed by methylenetetrahydrofolate reductase (NADH): AAFP32_01310.
- Coenzyme F420-0 <=> Coenzyme F420-1. Coenzyme F420-0 + GTP + L-Glutamate <=> Coenzyme F420-1 + GDP + Orthophosphate (R09399, EC 6.3.2.31). Catalysed by dehydro coenzyme F420 reductase / coenzyme F420-0:L-glutamate ligase / coenzyme F420-1:gamma-L-glutamate ligase: AAFP32_06005.
- Coenzyme F420-1 <=> Coenzyme F420. Coenzyme F420-1 + GTP + L-Glutamate <=> Coenzyme F420 + GDP + Orthophosphate (R09400, EC 6.3.2.34). Catalysed by dehydro coenzyme F420 reductase / coenzyme F420-0:L-glutamate ligase / coenzyme F420-1:gamma-L-glutamate ligase: AAFP32_06005.
- (2R)-3-Sulfolactate <=> 3-Sulfopyruvate. (2R)-3-Sulfolactate + NAD+ <=> 3-Sulfopyruvate + NADH + H+ (R07136, EC 1.1.1.37). Catalysed by malate dehydrogenase: AAFP32_13005.
- 2-Hydroxy-5-carboxymethylmuconate semialdehyde <=> 5-Carboxymethyl-2-hydroxymuconate. 2-Hydroxy-5-carboxymethylmuconate semialdehyde + NAD+ + H2O <=> 5-Carboxymethyl-2-hydroxymuconate + NADH + H+ (R04418, EC 1.2.1.60). Catalysed by 5-carboxymethyl-2-hydroxymuconic-semialdehyde dehydrogenase: hpaE (AAFP32_03140).
- D-Fructose 6-phosphate <=> D-Fructose 1,6-bisphosphate. ATP + D-Fructose 6-phosphate <=> ADP + D-Fructose 1,6-bisphosphate (R00756, EC 2.7.1.11). Catalysed by ATP-dependent phosphofructokinase / diphosphate-dependent phosphofructokinase: AAFP32_04735.
- 2-Oxo-2,3-dihydrofuran-5-acetate <=> 3-Oxoadipate. 2-Oxo-2,3-dihydrofuran-5-acetate + H2O <=> 3-Oxoadipate (R02991, EC 3.1.1.24). Catalysed by 3-oxoadipate enol-lactonase: AAFP32_06760.
- Benzaldehyde <=> Benzoate. Benzaldehyde + NAD+ + H2O <=> Benzoate + NADH + H+ (R01419, EC 1.2.1.28). Catalysed by benzaldehyde dehydrogenase (NAD): AAFP32_03040.
- Nitrite <=> Nitric oxide. Nitric oxide + H2O + Ferricytochrome c <=> Nitrite + Ferrocytochrome c + H+ (R00783, EC 1.7.2.1). Catalysed by nitrite reductase (NO-forming): AAFP32_12040.
- Nitrite <=> Nitric oxide. Nitric oxide + H2O + Oxidized azurin <=> Nitrite + Reduced azurin + H+ (R00785, EC 1.7.2.1). Catalysed by nitrite reductase (NO-forming): AAFP32_12040.
- Acetaldehyde <=> Acetate. Acetaldehyde + NAD+ + H2O <=> Acetate + NADH + H+ (R00710, EC 1.2.1.3). Catalysed by aldehyde dehydrogenase (NAD+): AAFP32_02585, AAFP32_13755.
- Acetaldehyde <=> Acetate. Acetaldehyde + NADP+ + H2O <=> Acetate + NADPH + H+ (R00711, EC 1.2.1.5, 1.2.1.-). Catalysed by aldehyde dehydrogenase (NAD(P)+): AAFP32_11025; aldehyde dehydrogenase: AAFP32_03385, AAFP32_04685.
- Glycolate <=> Glyoxylate. Glycolate + Oxygen <=> Glyoxylate + Hydrogen peroxide (R00475, EC 1.1.3.15). Catalysed by glycolate dehydrogenase FAD-linked subunit: AAFP32_03320, AAFP32_10500, AAFP32_16105; glycolate dehydrogenase FAD-binding subunit: AAFP32_10495; glycolate dehydrogenase iron-sulfur subunit: AAFP32_10490.
- Glycolate <=> Glyoxylate. Glycolate + Acceptor <=> Glyoxylate + Reduced acceptor (R00476, EC 1.1.99.14). Catalysed by glycolate dehydrogenase FAD-linked subunit: AAFP32_03320, AAFP32_10500, AAFP32_16105; glycolate dehydrogenase FAD-binding subunit: AAFP32_10495; glycolate dehydrogenase iron-sulfur subunit: AAFP32_10490.
- Succinate <=> Succinyl-CoA. Succinyl-CoA + Acetate <=> Acetyl-CoA + Succinate (R10343, EC 2.8.3.18). Catalysed by succinyl-CoA:acetate CoA-transferase: AAFP32_05730.
- (S)-Malate <=> Glyoxylate. (S)-Malate + CoA <=> Acetyl-CoA + H2O + Glyoxylate (R00472, EC 2.3.3.9). Catalysed by malate synthase: aceB (AAFP32_01370), aceB (AAFP32_10505).
- Pyruvate <=> Phosphoenolpyruvate. ATP + Pyruvate <=> ADP + Phosphoenolpyruvate (R00200, EC 2.7.1.40). Catalysed by pyruvate kinase: pyk (AAFP32_08795).
- Dehydro coenzyme F420-0 <=> Coenzyme F420-0. Coenzyme F420-0 + FMN <=> Dehydro coenzyme F420-0 + Reduced FMN (R12720, EC 1.3.8.17). Catalysed by dehydro coenzyme F420 reductase / coenzyme F420-0:L-glutamate ligase / coenzyme F420-1:gamma-L-glutamate ligase: AAFP32_06005.
- Pyruvate <=> Acetyl-CoA. Pyruvate + CoA + NAD+ <=> Acetyl-CoA + CO2 + NADH + H+ (R00209, EC 1.2.1.104). Catalysed by pyruvate dehydrogenase E1 component: AAFP32_00165, aceE (AAFP32_03285), aceE (AAFP32_07845); dihydrolipoyl dehydrogenase: lpdA (AAFP32_08025); pyruvate dehydrogenase E2 component (dihydrolipoyllysine-residue acetyltransferase): sucB (AAFP32_08020).
- Pyruvate + Succinate semialdehyde <=> 2,4-Dihydroxyhept-2-enedioate. Succinate semialdehyde + Pyruvate <=> 2,4-Dihydroxyhept-2-enedioate (R01647, EC 4.1.2.52). Catalysed by 4-hydroxy-2-oxoheptanedioate aldolase: AAFP32_00640, AAFP32_03155.
- Succinate semialdehyde <=> Succinate. Succinate semialdehyde + NAD+ + H2O <=> Succinate + NADH + H+ (R00713, EC 1.2.1.16). Catalysed by succinate-semialdehyde dehydrogenase / glutarate-semialdehyde dehydrogenase: AAFP32_00170, AAFP32_01985, AAFP32_13450, AAFP32_13525, AAFP32_15665, AAFP32_16475.
- Succinate semialdehyde <=> Succinate. Succinate semialdehyde + NADP+ + H2O <=> Succinate + NADPH + H+ (R00714, EC 1.2.1.16, 1.2.1.79). Catalysed by succinate-semialdehyde dehydrogenase / glutarate-semialdehyde dehydrogenase: AAFP32_00170, AAFP32_01985, AAFP32_13450, AAFP32_13525, AAFP32_15665, AAFP32_16475.
- (S)-3-Hydroxybutanoyl-CoA <=> Acetoacetyl-CoA. (S)-3-Hydroxybutanoyl-CoA + NADP+ <=> Acetoacetyl-CoA + NADPH + H+ (R01976, EC 1.1.1.157). Catalysed by 3-hydroxybutyryl-CoA dehydrogenase: AAFP32_00380, AAFP32_08160.
- Oxaloacetate <=> Phosphoenolpyruvate. GTP + Oxaloacetate <=> GDP + Phosphoenolpyruvate + CO2 (R00431, EC 4.1.1.32). Catalysed by phosphoenolpyruvate carboxykinase (GTP): AAFP32_14390.
